One subsystem of AGORA2 Bacillus cereus HuA2 1, a genome-scale metabolic model of Bacillus cereus HuA2 1, version 2.01: 29 reactions and 40 genes.

reaction | equation | compartment | EC | gene rule | PMID
4-amino-4-deoxychorismate synthase | chorismate + L-glutamine => 4-amino-4-deoxychorismate + L-glutamate | cytosol | 2.6.1.85 | 1053201.3.4586_21.peg or 1053201.3.4587_22.peg | -
4-aminobenzoate synthase | 4-amino-4-deoxychorismate => 4-Aminobenzoate + H+ + Pyruvate | cytosol | 4.1.3.38 | 1053201.3.4585.peg | -
dihydropteroate synthase | 2-Amino-4-hydroxy-6-hydroxymethyl-7,8-dihydropteridine + 4-Aminobenzoate => Dihydropteroate + H2O | cytosol | 2.5.1.15 | (IG3_RS22295 or WP_002138872.1) or (WP_002135280.1 or WP_002136932.1) | -
dihydrofolate synthase | ATP + Dihydropteroate + L-glutamate => ADP + 7,8-Dihydrofolate + H+ + phosphate | cytosol | 6.3.2.12 | 1053201.3.4154_11_19.peg | -
dihydrofolate reductase | 7,8-Dihydrofolate + NADP+ <=> Folate + NADPH | cytosol | 1.5.1.3 | IG3_RS00620 or WP_002136083.1 or IG3_RS08435 | -
Dihydrofolate Reductase | 7,8-Dihydrofolate + H+ + NADPH <=> NADP+ + 5,6,7,8-Tetrahydrofolate | cytosol | 1.5.1.3 | 1053201.3.111_12.peg or 1053201.3.1735_12.peg or 1053201.3.4584_16.peg | -
5-Formyltetrahydrofolate:L-glutamate N-formiminotransferase | 5-formyltetrahydrofolate(2-) + L-glutamate <=> H+ + N-Formyl-L-glutamate + 5,6,7,8-Tetrahydrofolate | cytosol | - | IG3_RS16800 or WP_002014498.1 | -
TetrahydrofolateL-glutamate gamma-ligase (ADP-forming) | ATP + L-glutamate + 5,6,7,8-Tetrahydrofolate => ADP + H+ + phosphate + Tetrahydrofolyl-[Glu](2) | cytosol | 6.3.2.17 | 1053201.3.4154_11_19.peg | -
Formate-Tetrahydrofolate Ligase | ATP + Formate + 5,6,7,8-Tetrahydrofolate => 10-Formyltetrahydrofolate + ADP + phosphate | cytosol | 6.3.2.17 | IG3_RS07680 or WP_002031556.1 | -
Folylpolyglutamate Synthetase (10Fthf) | 10-Formyltetrahydrofolate + ATP + 4 L-glutamate => 10-formyltetrahydrofolate-[Glu](5) + ADP + 3 H2O + H+ + phosphate | cytosol | 6.3.2.17 | IG3_RS20075 and IG3_RS20075 | -
Methenyltetrahydrofolate Cyclohydrolase | H2O + 5,10-Methenyltetrahydrofolate <=> 10-Formyltetrahydrofolate + H+ | cytosol | 3.5.4.9 | (WP_002031556.1 or IG3_RS07680) or (IG3_RS18715 and IG3_RS18715) | -
Glutamate formiminotransferase (EC 2.1.2.5) @ Glutamate formyltransferase | 5-Formiminotetrahydrofolate + L-glutamate <=> N-Formimidoyl-L-glutamate + H+ + 5,6,7,8-Tetrahydrofolate | cytosol | 2.1.2.5 | IG3_RS16800 or WP_002014498.1 | -
Glycine Cleavage System | Glycine + NAD+ + 5,6,7,8-Tetrahydrofolate => CO2 + 5,10-Methylenetetrahydrofolate + NADH + Ammonium | cytosol | 2.1.2.10 | WP_002139390.1 or IG3_RS27485 | -
methylenetetrahydrofolate reductase NADPH2 | 5-Methyltetrahydrofolate + NADP+ <=> 2 H+ + 5,10-Methylenetetrahydrofolate + NADPH | cytosol | 1.5.1.20 | IG3_RS19090 | -
Methylenetetrahydrofolate Dehydrogenase (NADP) | 5,10-Methylenetetrahydrofolate + NADP+ <=> 5,10-Methenyltetrahydrofolate + NADPH | cytosol | 1.5.1.5 | IG3_RS18715 and IG3_RS18715 | -
aminomethyltransferase | 5-formyltetrahydrofolate(2-) + H+ <=> H2O + 5,10-Methenyltetrahydrofolate | cytosol | - | WP_002139390.1 or IG3_RS27485 | -
rxn03005 | N2-Formyl-N1-(5-phospho-D-ribosyl)glycinamide + 2 H+ + 5,6,7,8-Tetrahydrofolate <=> N1-(5-Phospho-D-ribosyl)glycinamide + H2O + 5,10-Methenyltetrahydrofolate | cytosol | - | IG3_RS27485 or WP_002139390.1 | -
dihydropteroate synthase | 2-Amino-4-hydroxy-6-hydroxymethyl-7,8-dihydropteridine diphosphate + 4-Aminobenzoate => Dihydropteroate + Diphosphate | cytosol | 2.5.1.15 | 1053201.3.4584_16.peg | -
alkaline phosphatase (Dihydroneopterin) | 7,8-dihydroneopterin 3-triphosphate(4-) + 3 H2O => Dihydroneopterin + 2 H+ + 3 phosphate | cytosol | 3.1.3.1 | WP_002137694.1 or WP_002139248.1 or IG3_RS19525 or WP_002010251.1 or IG3_RS13685 or WP_002137307.1 or WP_002134575.1 or WP_002129171.1 | -
dihydroneopterin aldolase | Dihydroneopterin => 2-Amino-4-hydroxy-6-hydroxymethyl-7,8-dihydropteridine + glycolaldehyde | cytosol | 4.1.2.25 | 1053201.3.4583_7.peg | -
2-amino-4-hydroxy-6-hydroxymethyldihydropteridine diphosphokinase | 2-Amino-4-hydroxy-6-hydroxymethyl-7,8-dihydropteridine + ATP => 2-Amino-4-hydroxy-6-hydroxymethyl-7,8-dihydropteridine diphosphate + AMP + H+ | cytosol | 2.7.6.3 | 1053201.3.4582.peg | -
Meso-diaminopimelate D-dehydrogenase | meso-2,6-Diaminoheptanedioate + H2O + NADP+ <=> H+ + L-2-Amino-6-oxopimelate + NADPH + Ammonium | cytosol | 1.4.1.16 | 1053201.3.856.peg | -
Dihydroneopterin triphosphate pyrophosphatase | 7,8-dihydroneopterin 3-triphosphate(4-) + H2O => Dihydroneopterin monophosphate + H+ + Diphosphate | cytosol | 3.6.1.- | - | -
Dihydroneopterin monophosphate dephosphorylase | Dihydroneopterin monophosphate + H2O => Dihydroneopterin + phosphate | cytosol | 3.6.1.- | - | -
5-Formethyltetrahydrofolate Cyclo-Ligase | 5-formyltetrahydrofolate(2-) + ATP => ADP + 5,10-Methenyltetrahydrofolate + phosphate | cytosol | 6.3.3.2 | WP_002138354.1 or WP_002138270.1 or IG3_RS19135 | -
GTP 7, 8-8, 9-Dihydrolase | GTP + H2O => Formamidopyrimidine nucleoside triphosphate | cytosol | 3.5.4.16 | IG3_RS04720 or (WP_002137024.1 or IG3_RS12575) | -
Formamidopyrimidine Nucleoside Triphosphate 7, 8-8, 9-Dihydrolase | Formamidopyrimidine nucleoside triphosphate + H2O => 2,5-Diaminopyrimidine nucleoside triphosphate + Formate + H+ | cytosol | 3.5.4.16 | IG3_RS04720 or (WP_002137024.1 or IG3_RS12575) | -
GTP 7, 8-8, 9-Dihydrolase | 2,5-Diaminopyrimidine nucleoside triphosphate => 2,5-Diamino-6-(5-triphosphoryl-3,4-trihydroxy-2-oxopentyl)- amino-4-oxopyrimidine | cytosol | 3.5.4.16 | IG3_RS04720 or (WP_002137024.1 or IG3_RS12575) | -
2-Amino-4-Hydroxy-6- (Erythro-1, 2, 3-Trihydroxypropyl) Dihydropteridine Triphosphate 7, 8-8, 9-Dihydrolase | 7,8-dihydroneopterin 3-triphosphate(4-) + H2O => 2,5-Diamino-6-(5-triphosphoryl-3,4-trihydroxy-2-oxopentyl)- amino-4-oxopyrimidine | cytosol | 3.5.4.16 | IG3_RS04720 or (WP_002137024.1 or IG3_RS12575) | -

Subsystem: Folate metabolism